Path2Models BMID000000142577: Glyoxylate and dicarboxylate metabolism
Organism: Listeria monocytogenes SLCC2540
11 reactions and 11 genes.
The model assigns no subsystems; reactions are grouped by the KEGG pathway of their KEGG reaction, so a group may be only a fragment of its pathway. Arrows are two-way because the pipeline did not curate directions.

1. isocitrate hydro-lyase (cis-aconitate-forming) (MNXR30609_i), EC 4.2.1.3
   H2O + cis-aconitate(3-) <-> isocitrate(3-)  (intracellular)
   Genes: LMOSLCC2540_1721
   KEGG R01900

2. citrate hydro-lyase (cis-aconitate-forming) (MNXR443_i), EC 4.2.1.3, 4.2.1.4
   H2O + cis-aconitate(3-) <-> citrate  (intracellular)
   Genes: LMOSLCC2540_1721
   KEGG R01325

3. acetyl-CoA:oxaloacetate C-acetyltransferase (thioester-hydrolysing) (MNXR1298_i), EC 2.3.3.1, 2.3.3.3, 4.1.3.7
   H2O + acetyl-CoA(4-) + oxaloacetate <-> H(+) + CoA + citrate  (intracellular)
   Genes: LMOSLCC2540_1647
   KEGG R00351

4. Acetyl-CoA:acetyl-CoA C-acetyltransferase (MNXR341_i), EC 2.3.1.16, 2.3.1.9
   CoA + acetoacetyl-CoA(4-) <-> 2 acetyl-CoA(4-)  (intracellular)
   Genes: LMOSLCC2540_1492
   KEGG R00238

5. L-Glutamate:ammonia ligase (ADP-forming) (MNXR32767_i), EC 6.3.1.2
   H(+) + L-glutamine zwitterion + ADP + phosphate <-> NH4(+) + ATP + L-glutamate  (intracellular)
   Genes: LMOSLCC2540_1350
   KEGG R00253

6. glycine synthase (MNXR2758_i), EC 1.4.4.2, 1.8.1.4, 2.1.2.10
   glycine + (6S)-5,6,7,8-tetrahydrofolate + NAD(+) <-> NADH(2-) + CO(2) + NH4(+) + (6R)-5,10-methylenetetrahydrofolate  (intracellular)
   Genes: LMOSLCC2540_2457 or LMOSLCC2540_1398
   KEGG R01221

7. Formate:NAD+ oxidoreductase (MNXR2200_i), EC 1.2.1.2
   formate + NAD(+) <-> NADH(2-) + CO(2)  (intracellular)
   Genes: LMOSLCC2540_2622
   KEGG R00519

8. 5,10-Methylenetetrahydrofolate:glycine hydroxymethyltransferase (MNXR2619_i), EC 2.1.2.1
   (6R)-5,10-methylenetetrahydrofolate + H2O + glycine <-> L-serine + (6S)-5,6,7,8-tetrahydrofolate  (intracellular)
   Genes: LMOSLCC2540_2572 or LMOSLCC2540_1398
   KEGG R00945

9. L-Serine:glyoxylate aminotransferase (MNXR5465_i), EC 2.6.1.45
   L-serine + glyoxylate <-> glycine + 3-hydroxypyruvate  (intracellular)
   Genes: LMOSLCC2540_2572
   KEGG R00588

10. ATP:(R)-glycerate 3-phosphotransferase (MNXR2756_i), EC 2.7.1.31
   H(+) + 3-phospho-D-glycerate + ADP <-> D-glycerate + ATP  (intracellular)
   Genes: LMOSLCC2540_2789 or LMOSLCC2540_2882
   KEGG R01514

11. hydrogen-peroxide:hydrogen-peroxide oxidoreductase (MNXR1045_i), EC 1.11.1.21, 1.11.1.6
   2 H2O + dioxygen <-> 2 hydrogen peroxide  (intracellular)
   Genes: LMOSLCC2540_2838
   KEGG R00009